Phospholipid Biosynthesis CL(14:0/12:0/14:0/12:0) (SMP0571233)

Organism: Bacteroides sp. D20
Category: Metabolite Pathway / Metabolic
Propagated by homology from SMP0001809

Description
Phospholipids are membrane components in E. coli. The major phospholipids of E. coli are phosphatidylethanolamine, phosphatidylglycerol, and cardiolipin. All phospholipids contain sn-glycerol-3-phosphate esterified with fatty acids at the sn-1 and sn-2 positions. The reaction starts from a glycerone phosphate (dihydroxyacetone phosphate) produced in glycolysis. The glycerone phosphate is transformed into an sn-glycerol 3-phosphate (glycerol 3 phosphate) by NADPH-driven glycerol-3-phosphate dehydrogenase. sn-Glycerol 3-phosphate is transformed to a 1-acyl-sn-glycerol 3-phosphate (lysophosphatidic acid). This can be achieved by an sn-glycerol-3-phosphate acyltransferase that interacts either with a long-chain acyl-CoA or with an acyl-[acp]. The 1-acyl-sn-glycerol 3-phosphate is transformed into a 1,2-diacyl-sn-glycerol 3-phosphate (phosphatidic acid) through a 1-acylglycerol-3-phosphate O-acyltransferase. This compound is then converted into a CPD-diacylglycerol through a CTP phosphatidate cytididyltransferase. CPD-diacylglycerol can be transformed either into an L-1-phosphatidylserine or an L-1-phosphatidylglycerol-phosphate through a phosphatidylserine synthase or a phosphatidylglycerophosphate synthase, respectively. The L-1-phosphatidylserine transforms into L-1-phosphatidylethanolamine through a phosphatidylserine decarboxylase. On the other hand, L-1-phosphatidylglycerol-phosphate gets transformed into an L-1-phosphatidyl-glycerol through a phosphatidylglycerophosphatase. These 2 products combine to produce a cardiolipin and an ethanolamine. The L-1 phosphatidyl-glycerol can also interact with cardiolipin synthase resulting in a glycerol and a cardiolipin.

Reactions among these elements
1. 2 PG(14:0/12:0) => Glycerol + CL(14:0/12:0/14:0/12:0); catalysed by cardiolipin synthase

Proteins
Glycerol-3-phosphate dehydrogenase; 1-acyl-sn-glycerol-3-phosphate acyltransferase; Phosphatidate cytidylyltransferase; Cardiolipin synthase; CDP-diacylglycerol--serine O-phosphatidyltransferase; Phosphatidylglycerophosphatase A; Pyruvate dehydrogenase

Genes in the diagram
DXD78_13855, DXD78_20510, DXD78_02100, DXD78_01025, cls, DXD78_01785, pssA, DXD78_09230, DXD78_01970

Metabolites
acyl-[acp] ; a holo-[acyl-carrier protein]; Carbon dioxide; CDP-DG(14:0/12:0); CL(14:0/12:0/14:0/12:0); Coenzyme A; Cytidine monophosphate; Cytidine triphosphate; Dihydroxyacetone phosphate; Ethanolamine; Glycerol; Glycerol 3-phosphate; Hydrogen Ion; L-Serine; Lauroyl-CoA; LysoPA(14:0/0:0); NADP; NADPH; PA(14:0/12:0); PE(14:0/12:0); PG(14:0/12:0); PGP(14:0/12:0); Phosphate; Protein; PS(14:0/12:0); Pyrophosphate; Tetradecanoyl-CoA ; Water